One subsystem of SiFBA (taritkonuntakiet/dphil-fba-models), a genome-scale metabolic model of an organism or community that the file does not name: 6 reactions and 13 genes.

1. RIBULP3EPIM-RXN:ribulose phosphate 3-epimerase, EC 5.1.3.1
   RIBULOSE-5P ⇌ XYLULOSE-5-PHOSPHATE  (cytoplasm)
   Genes: (SOLYC03G115820.2) or (SOLYC05G007260.2)

2. TRANSALDOL-RXN:Transaldolase, EC 2.2.1.2
   Glyceraldehyde3-phosphate + D-SEDOHEPTULOSE-7-P ⇌ ERYTHROSE-4P + FRUCTOSE-6P  (plastid)
   Genes: (SOLYC00G006800.2) or (SOLYC08G079070.2)

3. 2TRANSKETO-RXN:Transketolase, EC 2.2.1.1
   XYLULOSE-5-PHOSPHATE + ERYTHROSE-4P ⇌ FRUCTOSE-6P + Glyceraldehyde3-phosphate  (plastid)
   Genes: (SOLYC10G018300.1) or (SOLYC08G016750.2) or (SOLYC01G018020.1) or (SOLYC04G008590.2) or (SOLYC05G050970.2)

4. 1TRANSKETO-RXN:Transketolase, EC 2.2.1.1
   Glyceraldehyde3-phosphate + D-SEDOHEPTULOSE-7-P ⇌ XYLULOSE-5-PHOSPHATE + RIBOSE_5P  (plastid)
   Genes: (SOLYC10G018300.1) or (SOLYC08G016750.2) or (SOLYC01G018020.1) or (SOLYC04G008590.2) or (SOLYC05G050970.2)

5. RIB5PISOM-RXN:Ribose 5-phosphate epimerase, EC 5.3.1.6
   RIBOSE_5P ⇌ RIBULOSE-5P  (plastid)
   Genes: (SOLYC09G059720.1) or (SOLYC01G097460.2) or (SOLYC05G008370.1) or (SOLYC04G047740.1)

6. RIBULP3EPIM-RXN:ribulose phosphate 3-epimerase, EC 5.1.3.1
   RIBULOSE-5P ⇌ XYLULOSE-5-PHOSPHATE  (plastid)
   Genes: (SOLYC03G115820.2) or (SOLYC05G007260.2)

Subsystem: pentose phosphate pathway (non-oxidative branch)